P. pastoris model iMT1026 v3 (Ampholyt/ppa-yli-comparison): Glyoxylate and dicarboxylate metabolism
Organism: Komagataella phaffii GS115
6 reactions and 4 genes.

1. Isocitrate lyase, EC 4.1.3.1
   Isocitrate -> Glyoxylate + Succinate  (peroxisome)
   Genes: PAS_chr1-4_0338

2. formate dehydrogenase, EC 1.2.1.2
   NAD+ + Formate -> CO2 + NADH  (cytosol)
   Genes: PAS_chr3_0932 or PAS_chr4_0593

3. Isocitrate lyase, EC 4.1.3.1
   Isocitrate -> Glyoxylate + Succinate  (cytosol)
   Genes: PAS_chr1-4_0338

4. glycolate oxidase, EC 1.1.1.26
   H+ + NADPH + Glyoxylate <-> NADP + Glycolate  (cytosol)
   Genes: PAS_chr4_0593

5. glycolaldehyde dehydrogenase, EC 1.2.1.21
   H2O + NAD+ + Glycolaldehyde -> 2 H+ + NADH + Glycolate  (cytosol)

6. malate dehydrogenase, peroxisomal, EC 1.1.1.37
   NAD+ + L-Malate <-> Oxaloacetate + H+ + NADH  (peroxisome)
   Genes: PAS_chr4_0815

Genes: PAS_chr1-4_0338, PAS_chr3_0932, PAS_chr4_0593, PAS_chr4_0815